Aminosugar metabolism in Finegoldia magna ACS 171 V Col3
Subsystem of AGORA2 Finegoldia magna ACS 171 V Col3, a genome-scale metabolic model of Finegoldia magna ACS 171 V Col3, version 2.01. It holds 7 reactions and 4 genes.

reaction | equation | compartment | EC | gene rule | PMID
Glutamine-Fructose-6-Phosphate Transaminase | D-Fructose 6-phosphate + L-glutamine → D-Glucosamine 6-phosphate + L-glutamate | cytosol | 2.6.1.16 | 768713.4.311.peg | -
UDP-N-Acetylglucosamine Diphosphorylase | N-Acetyl-D-glucosamine 1-phosphate + H+ + UTP → Diphosphate + UDP-N-acetyl-alpha-D-glucosamine(2-) | cytosol | 2.7.7.23 | 768713.4.1463_5_4.peg | -
UDP-N-acetylglucosamine 2-epimerase | UDP-N-acetyl-alpha-D-glucosamine(2-) ⇌ UDP-N-acetyl-D-mannosamine | cytosol | 5.1.3.14 | HMPREF9261_RS02370 | -
beta-1,4-N-acetylmannosaminyltransferase | UDP-N-acetyl-D-mannosamine + Undecaprenyl diphospho N-acetyl-glucosamine ⇌ N-Acetyl-beta-D-mannosaminyl-1,4-N-acetyl-D- glucosaminyldiphosphoundecaprenol + H+ + UDP | cytosol | 2.4.1.187 | - | -
UDP-N-acetyl-D-glucosamine 2-epimerase (Hydrolysis) | H2O + UDP-N-acetyl-alpha-D-glucosamine(2-) ⇌ N-acetyl-D-mannosamine + H+ + UDP | cytosol | 3.2.1.183, 5.1.3.14, 5.1.3.7 | HMPREF9261_RS02370 | -
UDP-N-Acetylglucosamine 4-Epimerase | UDP-N-acetyl-alpha-D-glucosamine(2-) ⇌ UDP-N-acetyl-D-galactosamine(2-) | cytosol | 5.1.3.7 | - | -
UDP-N-acetylglucosamine 1-carboxyvinyltransferase (EC 2.5.1.7) | Phosphoenolpyruvate + UDP-N-acetyl-alpha-D-glucosamine(2-) ⇌ phosphate + UDP-N-acetyl-3-O-(1-carboxyvinyl)-D-glucosamine | cytosol | 2.5.1.7 | HMPREF9261_RS05475 | -